iCY1106 (Fxe/biomodels): Amino Acid Metabolism:Tryptophan metabolism
Organism: an organism or community that the file does not name
9 reactions and 10 genes.

reaction | equation | compartment | EC | gene rule | PMID
tryptophan 2,3-dioxygenase | 2 H+ + oxygen + l-tryptophan → N-formylkynurenine | mitochondrion | 1.13.11.52 | (MA-055-110) or (MA-189-166) | -
tryptophan 2,3-dioxygenase | 2 H+ + oxygen + l-tryptophan → N-formylkynurenine | extracellular | 1.13.11.52 | MA-162-340 | -
Kynurenine formamidase | H2O + N-formylkynurenine → 3 H+ + formate + l-kynurenine | cytoplasm | 3.5.1.9 | MA-101-440 | -
Kynurenine 3-monooxygenase | H+ + NADPH + oxygen + l-kynurenine → H2O + NADP+ + 3-hydroxykynurenine | cytoplasm | 1.14.13.9 | MA-073-82 | -
Kynureninase | H2O + 3-hydroxykynurenine → H+ + L-alanine + 3-hydroxyanthranilate | cytoplasm | 3.7.1.3 | (MA-072-329) or (MA-120-112) | -
3-hydroxyanthranilate 3,4-dioxygenase | oxygen + 3-hydroxyanthranilate → H+ + 2-amino-3-carboxymuconate semialdehyde | cytoplasm | 1.13.11.6 | MA-072-132 | -
Aminocarboxymuconate-semialdehyde decarboxylase | 2 H+ + 2-amino-3-carboxymuconate semialdehyde → CO2 + 2-aminomuconic 6-semialdehyde | cytoplasm | 4.1.1.45 | MA-173-171 | -
Kynureninase | H2O + l-kynurenine → H+ + L-alanine + anthranilate | cytoplasm | 3.7.1.3 | (MA-072-329) or (MA-120-112) | -
2-oxoglutarate dehydrogenase E1 component | CoA + nad+ + 2-oxoadipate → NADH + CO2 + glutaryl-coa | mitochondrion | 1.2.4.2 | MA-073-366 | -